bin_026 (David-Lee86/min-com-choc): dTDP-L-rhamnose biosynthesis
Organism: an organism or community that the file does not name
5 reactions and 13 genes.

1. alpha-D-Glucose 1-phosphate 1,6-phosphomutase
   α-D-glucopyranose 1-phosphate ⇌ D-glucopyranose 6-phosphate  (cytosol)
   Genes: (bin_026_contig313_14568_14729_-) or (bin_026_contig155_2467_2862_+) or (bin_026_contig313_14811_15002_-) or (bin_026_contig255_6270_6671_+) or (bin_026_contig235_13505_14182_+) or (bin_026_contig155_2909_3226_+) or (bin_026_contig235_14299_15030_+) or (bin_026_contig155_1955_2380_+) or (bin_026_contig155_3295_3594_+) or (bin_026_contig313_14369_14524_-) or (bin_026_contig255_5527_6006_+)

2. dTTP:alpha-D-glucose-1-phosphate thymidylyltransferase
   dTTP + α-D-glucopyranose 1-phosphate + H+ → dTDP-α-D-glucose + diphosphate  (cytosol)

3. dTDPglucose 4,6-hydro-lyase
   dTDP-α-D-glucose → H2O + dTDP-4-dehydro-6-deoxy-α-D-glucopyranose  (cytosol)
   Genes: bin_026_contig176_1877_2872_-

4. dTDP-4-dehydro-6-deoxy-D-glucose 3,5-epimerase
   dTDP-4-dehydro-6-deoxy-α-D-glucopyranose → dTDP-4-dehydro-β-L-rhamnose  (cytosol)
   Genes: bin_026_contig327_220_378_-

5. dTDP-6-deoxy-L-mannose:NADP+ 4-oxidoreductase
   dTDP-4-dehydro-β-L-rhamnose + NADPH + H+ → dTDP-β-L-rhamnose + NADP+  (cytosol)